# Cardiolipin Biosynthesis CL(a-15:0/18:2(9Z,11Z)/i-19:0/a-25:0) (SMP0323886)

Organism: Mus musculus
Category: Metabolite Pathway / Metabolic

## Summary
Cardiolipin (CL) is an important component of the inner mitochondrial membrane where it constitutes about 20% of the total lipid composition. It is essential for the optimal function of numerous enzymes that are involved in mitochondrial energy metabolism (Wikipedia). Cardiolipin biosynthesis occurs mainly in the mitochondria, but there also exists an alternative synthesis route for CDP-diacylglycerol that takes place in the endoplasmic reticulum. This second route may supplement this pathway. All membrane-localized enzymes are coloured dark green in the image. First, dihydroxyacetone phosphate (or glycerone phosphate) from glycolysis is used by the cytosolic enzyme glycerol-3-phosphate dehydrogenase [NAD(+)] to synthesize sn-glycerol 3-phosphate. Second, the mitochondrial outer membrane enzyme glycerol-3-phosphate acyltransferase esterifies an acyl-group to the sn-1 position of sn-glycerol 3-phosphate to form 1-acyl-sn-glycerol 3-phosphate (lysophosphatidic acid or LPA). Third, the enzyme 1-acyl-sn-glycerol-3-phosphate acyltransferase converts LPA into phosphatidic acid (PA or 1,2-diacyl-sn-glycerol 3-phosphate) by esterifying an acyl-group to the sn-2 position of the glycerol backbone. PA is then transferred to the inner mitochondrial membrane to continue cardiolipin synthesis. Fourth, magnesium-dependent phosphatidate cytidylyltransferase catalyzes the conversion of PA into CDP-diacylglycerol. Fifth, CDP-diacylglycerol--glycerol-3-phosphate 3-phosphatidyltransferase synthesizes phosphatidylglycerophosphate (PGP). Sixth, phosphatidylglycerophosphatase and protein-tyrosine phosphatase dephosphorylates PGP to form phosphatidylglycerol (PG). Last, cardiolipin synthase catalyzes the synthesis of cardiolipin by transferring a phosphatidyl group from a second CDP-diacylglycerol to PG. It requires a divalent metal cation cofactor.

## Reactions among these elements
1. Dihydroxyacetone phosphate + NADH => Glycerol 3-phosphate + NAD; catalyst: Glycerol-3-phosphate dehydrogenase [NAD(+)], cytoplasmic (Gpd1)

## Proteins
Glycerol-3-phosphate dehydrogenase [NAD(+)], cytoplasmic (Gpd1, P13707); Glycerol-3-phosphate dehydrogenase [NAD(+)], cytoplasmic (Gpd1, Q5DTS5); 1-Acyl-sn-glycerol-3-phosphate acyltransferase epsilon (Agpat5, Q9D1E8); 1-acyl-sn-glycerol-3-phosphate acyltransferase epsilon (Agpat5, Q8CGN6); Phosphatidate cytidylyltransferase 2 (Cds2, Q99L43); Phosphatidate cytidylyltransferase 2 (Cds2, Q6NSU1); CDP-diacylglycerol--glycerol-3-phosphate 3-phosphatidyltransferase, mitochondrial (Pgs1, Q8BHF7); CDP-diacylglycerol--glycerol-3-phosphate 3-phosphatidyltransferase, mitochondrial (Pgs1, Q8R4R7); Phosphatidylglycerophosphatase and protein-tyrosine phosphatase 1 (Ptpmt1, Q66GT5); Phosphatidylglycerophosphatase and protein-tyrosine phosphatase 1 (Ptpmt1, Q9D622); Glycerol-3-phosphate acyltransferase; Cardiolipin synthase

## Genes in the diagram
Gpam, Crls1

## Metabolites
(9Z,11Z)-Octadecadienoyl-CoA; Anteisopentadecanoyl-CoA; CDP-DG(a-15:0/18:2(9Z,11Z)); CDP-DG(i-19:0/a-25:0); Coenzyme A; Cytidine monophosphate; Cytidine triphosphate; Dihydroxyacetone phosphate; Glycerol 3-phosphate; Hydrogen Ion; NAD; NADH; PG(16:0/16:0); Phosphate; Pyrophosphate; Water

## References
PMID 3027100, PMID 3755721, PMID 3015943, PMID 1721057, PMID 16682971, PMID 16141072